One subsystem of AGORA2 Proteus mirabilis PR03, a genome-scale metabolic model of Proteus mirabilis PR03, version 2.01: 17 reactions and 32 genes.
Reactions are grouped by the subsystem they have in other AGORA2 strains.

- alpha-Amino acid + H2O + NADP+ ⇌ 2-Oxocarboxylate + NADPH + Ammonium in the cytoplasm. alpha-amino acid:NADP+ oxidoreductase (deaminating), encoded by WP_004245049.1.
- 2-Oxocarboxylate + H+ ⇌ Aldehyde + CO2 in the cytoplasm. 2-Oxo-acid carboxy-lyase, encoded by G420_RS0106690 or G420_RS0108370.
- Primary alcohol + NAD+ ⇌ Aldehyde + H+ + NADH in the cytoplasm. primary_alcohol:NAD+ oxidoreductase, encoded by G420_RS0115625 or WP_017827735.1 or G420_RS0114280 or WP_012368518.1 or WP_004245865.1.
- ADP + beta-L-Aldose 1-phosphate ⇌ ADP-aldose + phosphate in the cytoplasm. ADP:alpha-D-aldose-1-phosphate adenylyltransferase, encoded by WP_004244355.1.
- Amide + H2O ⇌ R total + Ammonium in the cytoplasm. Amide hydrolase, encoded by WP_004249893.1 or G420_RS0101310 or WP_004244182.1 or G420_RS0100245 or G420_RS0104970.
- 2,3-bisphosphonato-D-glycerate(5-) + ATP + H+ ⇌ ADP + Cyclic 2,3-bisphospho-D-glycerate + phosphate in the cytoplasm. cyclic 2,3-diphosphoglycerate synthase, encoded by WP_004244351.1 or G420_RS0110055.
- L-arginine + Glyceraldehyde 3-phosphate ⇌ H+ + L-N2-(2-Carboxyethyl)arginine + phosphate in the cytoplasm. D-Glyceraldehyde 3-phosphate phosphatase, encoded by WP_004245292.1 or G420_RS0102255.
- CO2 + H2O ⇌ H+ + Bicarbonate in the cytoplasm. Carboxylic Acid Dissociation (EC 4.2.1.1), encoded by G420_RS0115195 or WP_004245038.1.
- Peptidylproline-(Omega=0) ⇌ Peptidylproline-(Omega=180) in the cytoplasm. Peptidylproline Cis-Trans-Isomerase (EC 5.2.1.8), encoded by WP_004246887.1 or WP_004247230.1.
- N-Substituted-Aminoacyl-tRNA + H2O → N-Substituted-Amino-Acid + tRNA in the cytoplasm. Aminoacyl-tRNA Aminoacylhydrolase (EC 3.1.1.29), encoded by G420_RS0101440.
- Peptide-2-[3-Carboxy-3-(Methylammonio)Propyl]-L-Histidine + S-Adenosyl-L-homocysteine + H+ ⇌ Peptide-2-(3-Carboxy-3-Aminopropyl)-L-Histidine + S-Adenosyl-L-methionine in the cytoplasm. S-Adenosyl-L-Methionine:2- (3-Carboxy-3-Aminopropyl)-L-Histidine Methyltransferase (EC 2.1.1.98), encoded by WP_004244043.1 or WP_017827127.1 or G420_RS0103575.
- 2-Hydroxymethylnaphthalene + NAD+ ⇌ 2-Naphthaldehyde + H+ + NADH in the cytoplasm. alcohol:NAD+ oxidoreductase, encoded by WP_004245865.1 or G420_RS0114280 or WP_012368518.1 or WP_017827735.1 or G420_RS0115625.
- 1-Hydroxymethylnaphthalene + NAD+ ⇌ 1-Naphthaldehyde + H+ + NADH in the cytoplasm. alcohol:NAD+ oxidoreductase, encoded by G420_RS0114280 or WP_012368518.1 or WP_017827735.1 or G420_RS0115625 or WP_004245865.1.
- NAD+ + Peptide diphthamide ⇌ H+ + Nicotinamide + Peptide N-(ADP-D-ribosyl)diphthamide in the cytoplasm. NAD+:peptide-diphthamide N-(ADP-D-ribosyl)transferase, encoded by G420_RS0110885 or WP_004245639.1.
- [Acetyl-CoA carboxylase] phosphate + H2O ⇌ [Acetyl-CoA carboxylase] + H+ + phosphate in the cytoplasm. [Acetyl-CoA carboxylase] phosphate phosphohydrolase, encoded by WP_017827352.1.
- Hydrogen peroxide + methanol → formaldehyde + 2 H2O in the cytoplasm. Peroxidase (Multiple Substrates) (EC 1.11.1.21, 1.11.1.6, 1.11.1.7), encoded by G420_RS0117530 or WP_004248382.1 or WP_004244320.1.
- Secondary alcohol + NAD+ ⇌ H+ + Ketone + NADH in the cytoplasm. Secondary_alcohol:NAD+ oxidoreductase, encoded by WP_004245865.1 or WP_012368518.1 or G420_RS0114280 or G420_RS0115625 or WP_017827735.1.

Genes: WP_004245049.1, WP_004244355.1, WP_004249893.1, G420_RS0101310, WP_004244182.1, G420_RS0100245, G420_RS0104970, WP_004244351.1, G420_RS0110055, WP_004245292.1, G420_RS0102255, G420_RS0115195, WP_004245038.1, WP_004246887.1, WP_004247230.1, G420_RS0101440, WP_004244043.1, WP_017827127.1, G420_RS0103575, G420_RS0106690, G420_RS0108370, WP_004245865.1, G420_RS0114280, WP_012368518.1, WP_017827735.1, G420_RS0115625, G420_RS0110885, WP_004245639.1, WP_017827352.1, G420_RS0117530, WP_004248382.1, WP_004244320.1

Subsystem: Miscellaneous